One subsystem of Genome-scale model of Yarrowia lipolytica W29 (yhong075-sketch/iyali26_gem), a genome-scale metabolic model of Yarrowia lipolytica: 8 reactions and 1 gene.

reaction | equation | compartment | EC | gene rule | PMID
H2O transport, cytoplasm-Golgi membrane | H2O [cytoplasm] ⇌ H2O [Golgi membrane] | several | - | - | -
phosphate transport, cytoplasm-Golgi membrane | phosphate [cytoplasm] ⇌ phosphate [Golgi membrane] | several | - | - | -
H+ transport, cytoplasm-Golgi membrane | H+_p+1 [cytoplasm] ⇌ H+_p+1 [Golgi membrane] | several | - | - | -
carbon dioxide transport, cytoplasm-Golgi membrane | CO2 [cytoplasm] ⇌ CO2 [Golgi membrane] | several | - | - | -
ATP transport, cytoplasm-Golgi membrane | ATP [cytoplasm] ⇌ ATP [Golgi membrane] | several | - | - | -
ADP transport, cytoplasm-Golgi membrane | ADP [cytoplasm] ⇌ ADP [Golgi membrane] | several | - | - | -
phosphatidyl-L-serine transport | phosphatidyl-L-serine [cytoplasm] ⇌ phosphatidyl-L-serine [Golgi membrane] | several | - | YALI1_E05004g | -
phosphatidylethanolamine transport | phosphatidylethanolamine [cytoplasm] ⇌ phosphatidylethanolamine [Golgi membrane] | several | - | YALI1_E05004g | -

Subsystem: Transport, Golgi membrane